Biomass and maintenance functions in Escherichia coli str. K-12 substr. MG1655
Subsystem of EX_rib__D_e8.33-EX_cytd_e15.0Context_Model (extrevaro/e-merlin), a genome-scale metabolic model of Escherichia coli str. K-12 substr. MG1655. It holds 3 reactions and 2 genes.
The model file names no subsystems; reactions are grouped by the subsystem or pathway that their identifiers have in BiGG, VMH, KEGG or MetaCyc, so a group may be only a fragment of its pathway.

1. E. coli biomass objective function (iJO1366) - WT - with 53.95 GAM estimate
   0.000223 10-Formyltetrahydrofolate [cytosol] + 0.000223 2-Demethylmenaquinol 8 [cytosol] + 2.5e-05 [2Fe-2S] iron-sulfur cluster [cytosol] + 0.000248 [4Fe-4S] iron-sulfur cluster [cytosol] + 0.000223 5-Methyltetrahydrofolate [cytosol] + 0.000279 Acetyl-CoA [cytosol] + 0.000223 Adenosylcobalamin [cytosol] + 0.499149 L-Alanine [cytosol] + 0.000223 S-Adenosyl-L-methionine [cytosol] + 0.28742 L-Arginine [cytosol] + 0.234232 L-Asparagine [cytosol] + 0.234232 L-Aspartate [cytosol] + 54.12 ATP C10H12N5O13P3 [cytosol] + 0.000116 Bis-molybdopterin guanine dinucleotide [cytosol] + 2e-06 Biotin [cytosol] + 0.004952 Calcium [cytosol] + 0.000223 Chorismate [cytosol] + 0.004952 Chloride [cytosol] + 0.002944 Cardiolipin (tetrahexadecanoyl, n-C16:0) [periplasm] + 0.00229 Cardiolipin (tetrahexadec-9-enoyl, n-C16:1) [periplasm] + 0.00118 Cardiolipin (tetraoctadec-11-enoyl, n-C18:1) [periplasm] + 0.000168 Coenzyme A [cytosol] + 2.4e-05 Co2+ [cytosol] + 0.008151 Core oligosaccharide lipid A [extracellular space] + 0.129799 CTP C9H12N3O14P3 [cytosol] + 0.000674 Copper [cytosol] + 0.088988 L-Cysteine [cytosol] + 0.024805 DATP C10H12N5O12P3 [cytosol] + 0.025612 DCTP C9H12N3O13P3 [cytosol] + 0.025612 DGTP C10H12N5O13P3 [cytosol] + 0.024805 DTTP C10H13N2O14P3 [cytosol] + 0.000223 Enterochelin [cytosol] + 0.000223 Flavin adenine dinucleotide oxidized [cytosol] + 0.006388 Fe2+ [cytosol] + 0.007428 Iron (Fe3+) [cytosol] + 0.255712 L-Glutamine [cytosol] + 0.255712 L-Glutamate [cytosol] + 0.595297 Glycine [cytosol] + 0.154187 Glycogen C6H10O5 [cytosol] + 0.000223 Reduced glutathione [cytosol] + 0.209121 GTP C10H12N5O14P3 [cytosol] + 48.7529 H2O [cytosol] + 0.000223 Heme O C49H56FeN4O5 [cytosol] + 0.092056 L-Histidine [cytosol] + 0.282306 L-Isoleucine [cytosol] + 0.18569 Potassium [cytosol] + 0.437778 L-Leucine [cytosol] + 3e-06 Lipoate (protein bound) [cytosol] + 0.333448 L-Lysine [cytosol] + 3.1e-05 Malonyl CoA C24H33N7O19P3S [cytosol] + 0.149336 L-Methionine [cytosol] + 0.008253 Magnesium [cytosol] + 0.000223 5,10-Methylenetetrahydrofolate [cytosol] + 0.000658 Manganese [cytosol] + 7e-06 Molybdate [cytosol] + 7e-06 Molybdopterin cytosine dinucleotide [cytosol] + 7e-06 Molybdopterin guanine dinucleotide [cytosol] + 0.000223 Menaquinol 8 [cytosol] + 0.001345 Two linked disacharide tripeptide murein units (uncrosslinked, middle of chain) [periplasm] + 0.000605 Two disacharide linked murein units, tripeptide crosslinked tetrapeptide (A2pm->D-ala) (middle of chain) [periplasm] + 0.005381 Two linked disacharide tetrapeptide murein units (uncrosslinked, middle of chain) [periplasm] + 0.005448 Two disacharide linked murein units, tetrapeptide corsslinked tetrapeptide (A2pm->D-ala) (middle of chain) [periplasm] + 0.000673 Three disacharide linked murein units (tetrapeptide crosslinked tetrapeptide (A2pm->D-ala) & tetrapeptide corsslinked tetrapeptide (A2pm->D-ala)) (middle of chain) [periplasm] + 0.001787 Nicotinamide adenine dinucleotide [cytosol] + 4.5e-05 Nicotinamide adenine dinucleotide - reduced [cytosol] + 0.000112 Nicotinamide adenine dinucleotide phosphate [cytosol] + 0.000335 Nicotinamide adenine dinucleotide phosphate - reduced [cytosol] + 0.012379 Ammonium [cytosol] + 0.000307 Nickel [cytosol] + 0.012366 Phosphatidylethanolamine (dihexadecanoyl, n-C16:0) [cytosol] + 0.031798 Phosphatidylethanolamine (dihexadecanoyl, n-C16:0) [periplasm] + 0.009618 Phosphatidylethanolamine (dihexadec-9enoyl, n-C16:1) [cytosol] + 0.024732 Phosphatidylethanolamine (dihexadec-9enoyl, n-C16:1) [periplasm] + 0.004957 Phosphatidylethanolamine (dioctadec-11-enoyl, n-C18:1) [cytosol] + 0.012747 Phosphatidylethanolamine (dioctadec-11-enoyl, n-C18:1) [periplasm] + 0.005707 Phosphatidylglycerol (dihexadecanoyl, n-C16:0) [cytosol] + 0.004892 Phosphatidylglycerol (dihexadecanoyl, n-C16:0) [periplasm] + 0.004439 Phosphatidylglycerol (dihexadec-9-enoyl, n-C16:1) [cytosol] + 0.003805 Phosphatidylglycerol (dihexadec-9-enoyl, n-C16:1) [periplasm] + 0.002288 Phosphatidylglycerol (dioctadec-11-enoyl, n-C18:1) [cytosol] + 0.001961 Phosphatidylglycerol (dioctadec-11-enoyl, n-C18:1) [periplasm] + 0.180021 L-Phenylalanine [cytosol] + 0.000223 Protoheme C34H30FeN4O4 [cytosol] + 0.214798 L-Proline [cytosol] + 0.03327 Putrescine [cytosol] + 0.000223 Pyridoxal 5'-phosphate [cytosol] + 0.000223 Ubiquinol-8 [cytosol] + 0.000223 Riboflavin C17H20N4O6 [cytosol] + 0.209684 L-Serine [cytosol] + 0.000223 Siroheme C42H36FeN4O16 [cytosol] + 0.004126 Sulfate [cytosol] + 0.006744 Spermidine [cytosol] + 9.8e-05 Succinyl-CoA [cytosol] + 0.000223 5,6,7,8-Tetrahydrofolate [cytosol] + 0.000223 Thiamine diphosphate [cytosol] + 0.246506 L-Threonine [cytosol] + 0.055234 L-Tryptophan [cytosol] + 0.133993 L-Tyrosine [cytosol] + 5.5e-05 Undecaprenyl diphosphate [cytosol] + 0.140101 UTP C9H11N2O15P3 [cytosol] + 0.411184 L-Valine [cytosol] + 0.000324 Zinc [cytosol] -> 53.95 ADP C10H12N5O10P2 [cytosol] + 53.95 H+ [cytosol] + 53.9459 Phosphate [cytosol] + 0.749831 Diphosphate [cytosol]

2. ATP maintenance requirement, EC 3.6.1.15, 3.6.1.3, 3.6.1.5
   ATP C10H12N5O13P3 + H2O -> ADP C10H12N5O10P2 + H+ + Phosphate  (cytosol)

3. Nucleoside-triphosphatase (ATP), EC 3.6.1.15, 3.6.1.3, 3.6.1.5
   ATP C10H12N5O13P3 + H2O -> ADP C10H12N5O10P2 + H+ + Phosphate  (cytosol)
   Genes: hscC or rsgA

Genes: hscC, rsgA